One subsystem of AGORA2 Bacillus atrophaeus ATCC 49822 2, a genome-scale metabolic model of Bacillus atrophaeus ATCC 49822 2, version 2.01: 3 reactions and 6 genes.

1. 6, 7-Dihydropteridine Reductase, EC 1.5.1.34
   6,7-dihydrobiopterin + proton + Nicotinamide adenine dinucleotide - reduced => Nicotinamide adenine dinucleotide + 5,6,7,8-tetrahydrobiopterin  (cytosol)
   Genes: BATR8222_RS13500 or BATR8222_RS17305 or WP_003329049.1 or BATR8222_RS06470

2. GTP Cyclohydrolase I, EC 3.5.4.16
   GTP + Water => 7,8-dihydroneopterin 3-triphosphate(4-) + Formate + proton  (cytosol)
   Genes: 743711.3.1206_1.peg or 743711.3.1709_2.peg

3. NADPH:6, 7-Dihydropteridine Oxidoreductase Ec:1.5.1.34
   6,7-dihydrobiopterin + proton + Nicotinamide adenine dinucleotide phosphate - reduced => Nicotinamide adenine dinucleotide phosphate + 5,6,7,8-tetrahydrobiopterin  (cytosol)
   Genes: BATR8222_RS06470 or WP_003329049.1 or BATR8222_RS13500 or BATR8222_RS17305

Genes: BATR8222_RS13500, BATR8222_RS17305, WP_003329049.1, BATR8222_RS06470, 743711.3.1206_1.peg, 743711.3.1709_2.peg

Subsystem: Tetrahydrobiopterin metabolism